2-O-alpha-Mannosyl-D-glycerate Degradation (SMP0485723)

Organism: Helicobacter pylori J99
Category: Metabolite Pathway / Metabolic
Propagated by homology from SMP0002108

Summary
2-O-α-Mannosyl-D-glycerate (MG; also named as Alpha-Mannosylglycerate) is an organic compound that will affect the osmosis in hyperthermophilic archaea and bacteria. In E.coli, 2-O-α-mannosyl-D-glycerate PTS permease (mngA) import MG into cell, and then phosphorylate MG to 2-O-(6-phospho-α-mannosyl)-D-glycerate by phosphocarrier protein HPr. 2-O-(6-phospho-α-mannosyl)-D-glycerate is converted to glyceric acid as well as mannose 6-phosphate by alpha-mannosidase mngB. Finally, glyceric acid is catalyzed to 2-Phospho-D-glyceric acid with ATP as energy source by Glycerate kinase 2. E.coli can't use MG as osmotic stress protection, but it can use MG as a carbon source.